One subsystem of Gut microbiome atlas model msp_0136, a genome-scale metabolic model of Prevotella sp. P4-51 & PA-67 & P5-64 & P5-108 & CAG:474 (metagenomic species pangenome msp_0136): 5 reactions.
The model file names no subsystems; reactions are grouped by the subsystem or pathway that their identifiers have in BiGG, VMH, KEGG or MetaCyc, so a group may be only a fragment of its pathway.

1. Chloroacetic acid halidohydrolase, EC 3.8.1.2, 3.8.1.3
   H2O + Chloroacetic acid <=> H+ + Cl- + Glycolate  (cytosol)

2. 1,3,4,6-Tetrachloro-1,4-cyclohexadiene chlorohydrolase, EC 3.8.1.5
   H2O + 1,3,4,6-Tetrachloro-1,4-cyclohexadiene <=> H+ + Cl- + 2,4,5-Trichloro-2,5-cyclohexadiene-1-ol  (cytosol)

3. rxn03671, EC 3.8.1.5
   H2O + 2,4,5-Trichloro-2,5-cyclohexadiene-1-ol <=> H+ + Cl- + 2,5-Dichloro-2,5-cyclohexadiene-1,4-diol  (cytosol)

4. beta-hexachlorocyclohexane halidohydrolase, EC 3.8.1.5
   H2O + beta-BHC <=> H+ + Cl- + beta-2,3,4,5,6-Pentachlorocyclohexanol  (cytosol)

5. beta-2,3,4,5,6-Pentachlorocyclohexanol halidohydrolase, EC 3.8.1.5
   H2O + beta-2,3,4,5,6-Pentachlorocyclohexanol <=> H+ + Cl- + beta-2,3,5,6-Tetrachloro-1,4-cyclohexanediol  (cytosol)

Subsystem: Chlorocyclohexane and chlorobenzene degradation